One subsystem of 163 (emmaatlls/git_repository_emma), a genome-scale metabolic model of an organism or community that the file does not name: 56 reactions and 29 genes.
The model file names no subsystems; reactions are grouped by the subsystem or pathway that their identifiers have in BiGG, VMH, KEGG or MetaCyc, so a group may be only a fragment of its pathway.

- FAD + Stearoyl-CoA (n-C18:0CoA) ⇌ FADH2 + Trans-Octadec-2-enoyl-CoA in the cytosol. Acyl-CoA dehydrogenase (octadecanoyl-CoA), encoded by PLDIME_01682 or PLDIME_01944 or PLDIME_01945 or PLDIME_02724 or PLDIME_03769. Rhea 40843, 40844; MetaNetX MNXR95317.
- Octadecenoyl-CoA (n-C18:1CoA) ⇌ Trans-Octadec-2-enoyl-CoA in the cytosol. 3-cis-2-trans-enoyl-CoA isomerase (EC 5.3.3.8), encoded by PLDIME_01389 or PLDIME_04090. MetaNetX MNXR96942.
- (S)-3-Hydroxyoctadecanoyl-CoA ⇌ H2O + Trans-Octadec-2-enoyl-CoA in the cytosol. 3-hydroxyacyl-CoA dehydratase (3-hydroxyoctadecanoyl-CoA) (EC 4.2.1.134, 4.2.1.17), encoded by PLDIME_01389 or PLDIME_04090 or PLDIME_05373. MetaNetX MNXR97893.
- Tetradecenoyl-CoA (n-C14:1CoA) ⇌ Trans-Tetradec-2-enoyl-CoA in the cytosol. 3-cis-2-trans-enoyl-CoA isomerase (EC 5.3.3.8), encoded by PLDIME_01389 or PLDIME_04090. MetaNetX MNXR96940.
- FAD + Tetradecanoyl-CoA (n-C14:0CoA) ⇌ FADH2 + Trans-Tetradec-2-enoyl-CoA in the cytosol. Acyl-CoA dehydrogenase (tetradecanoyl-CoA) (EC 1.3.3.6, 1.3.8.7, 1.3.8.8, 1.3.8.9, 1.3.99.-, 1.3.99.3), encoded by PLDIME_00161 or PLDIME_01682 or PLDIME_01944 or PLDIME_01945 or PLDIME_03769 or PLDIME_05014. Rhea 28358, 28359; KEGG R03990; MetaNetX MNXR95300.
- (S)-3-Hydroxytetradecanoyl-CoA ⇌ H2O + Trans-Tetradec-2-enoyl-CoA in the cytosol. 3-hydroxyacyl-CoA dehydratase (3-hydroxytetradecanoyl-CoA) (EC 4.2.1.17, 4.2.1.74), encoded by PLDIME_01389 or PLDIME_01905 or PLDIME_04090 or PLDIME_05373. Rhea 31171, 31172; KEGG R04740; MetaNetX MNXR97891.
- Hexadecenoyl-CoA (n-C16:1CoA) ⇌ Trans-Hexadec-2-enoyl-CoA in the cytosol. 3-cis-2-trans-enoyl-CoA isomerase (EC 5.3.3.8), encoded by PLDIME_01389 or PLDIME_04090. MetaNetX MNXR96941.
- FAD + Palmitoyl-CoA (n-C16:0CoA) ⇌ FADH2 + Trans-Hexadec-2-enoyl-CoA in the cytosol. Acyl-CoA dehydrogenase (hexadecanoyl-CoA) (EC 1.3.3.6, 1.3.8.7, 1.3.8.8, 1.3.8.9, 1.3.99.-, 1.3.99.3), encoded by PLDIME_01682 or PLDIME_01944 or PLDIME_01945 or PLDIME_02724 or PLDIME_03769. Rhea 30747, 30748; KEGG R01279; MetaNetX MNXR95301.
- (S)-3-Hydroxyhexadecanoyl-CoA ⇌ H2O + Trans-Hexadec-2-enoyl-CoA in the cytosol. 3-hydroxyacyl-CoA dehydratase (3-hydroxyhexadecanoyl-CoA) (EC 4.2.1.17, 4.2.1.74), encoded by PLDIME_01389 or PLDIME_04090 or PLDIME_05373. Rhea 31163, 31164; KEGG R04738; MetaNetX MNXR97892.
- 3-Oxododecanoyl-CoA + CoA → Acetyl-CoA + Decanoyl-CoA (n-C10:0CoA) in the cytosol. 3-ketoacyl-CoA thiolase, encoded by PLDIME_04091 or PLDIME_05375.
- 2 Acetyl-CoA ⇌ Acetoacetyl-CoA + CoA in the cytosol. Acetyl-CoA C-acetyltransferase (EC 2.3.1.9), encoded by PLDIME_00395 or PLDIME_03852 or PLDIME_04459 or PLDIME_05910 or PLDIME_06044. Rhea 21036, 21037; KEGG R00238; MetaNetX MNXR95194.
- Acetoacetyl-CoA + H+ + NADH ⇌ (S)-3-Hydroxybutanoyl-CoA + NAD+ in the cytosol. 3-hydroxyacyl-CoA dehydrogenase (acetoacetyl-CoA) (EC 1.1.1.35), encoded by PLDIME_04430. Rhea 30799, 30800; KEGG R01975; MetaNetX MNXR100541.
- (S)-3-Hydroxybutanoyl-CoA ⇌ Crotonoyl-CoA + H2O in the cytosol. 3-hydroxyacyl-CoA dehydratase (3-hydroxybutanoyl-CoA) (EC 4.2.1.150, 4.2.1.17, 4.2.1.55), encoded by PLDIME_01389 or PLDIME_04090 or PLDIME_05373. Rhea 26558, 26559; KEGG R03026; MetaNetX MNXR97883.
- Crotonoyl-CoA + FADH2 → Butanoyl-CoA + FAD in the cytosol. Acyl-CoA dehydrogenase (butanoyl-CoA), encoded by PLDIME_05773.
- Acetyl-CoA + Butanoyl-CoA ⇌ 3-Oxohexanoyl-CoA + CoA in the cytosol. Acetyl-CoA C-acyltransferase (butanoyl-CoA) (r) (EC 2.3.1.16, 2.3.1.9), encoded by PLDIME_00395 or PLDIME_03852 or PLDIME_04459. Rhea 31111, 31112; KEGG R01177; MetaNetX MNXR95196.
- 3-Oxohexanoyl-CoA + CoA → Acetyl-CoA + Butanoyl-CoA in the cytosol. 3-ketoacyl-CoA thiolase, encoded by PLDIME_04091 or PLDIME_05375.
- Acetyl-CoA + Hexanoyl-CoA (n-C6:0CoA) ⇌ 3-Oxooctanoyl-CoA + CoA in the cytosol. Acetyl-CoA C-acyltransferase (hexanoyl-CoA) (r) (EC 2.3.1.9), encoded by PLDIME_00395 or PLDIME_03852 or PLDIME_04459. MetaNetX MNXR95197.
- 3-Oxooctanoyl-CoA + CoA → Acetyl-CoA + Hexanoyl-CoA (n-C6:0CoA) in the cytosol. 3-ketoacyl-CoA thiolase, encoded by PLDIME_04091 or PLDIME_05375.
- Acetyl-CoA + Octanoyl-CoA (n-C8:0CoA) ⇌ 3-Oxodecanoyl-CoA + CoA in the cytosol. Acetyl-CoA C-acyltransferase (octanoyl-CoA) (r) (EC 2.3.1.16, 2.3.1.9), encoded by PLDIME_00395 or PLDIME_03852 or PLDIME_04459. Rhea 31087, 31088; KEGG R03778; MetaNetX MNXR95198.
- 3-Oxodecanoyl-CoA + CoA → Acetyl-CoA + Octanoyl-CoA (n-C8:0CoA) in the cytosol. 3-ketoacyl-CoA thiolase, encoded by PLDIME_04091 or PLDIME_05375.
- Acetyl-CoA + Decanoyl-CoA (n-C10:0CoA) ⇌ 3-Oxododecanoyl-CoA + CoA in the cytosol. Acetyl-CoA C-acyltransferase (decanoyl-CoA) (r) (EC 2.3.1.9), encoded by PLDIME_00395 or PLDIME_03852 or PLDIME_04459. MetaNetX MNXR95199.
- 3-Oxododecanoyl-CoA + H+ + NADH ⇌ (S)-3-Hydroxydodecanoyl-CoA + NAD+ in the cytosol. 3-hydroxyacyl-CoA dehydrogenase (3-oxododecanoyl-CoA) (EC 1.1.1.211, 1.1.1.35), encoded by PLDIME_04430. Rhea 31179, 31180; KEGG R04741; MetaNetX MNXR100546.
- (S)-3-Hydroxydodecanoyl-CoA ⇌ Trans-Dodec-2-enoyl-CoA + H2O in the cytosol. 3-hydroxyacyl-CoA dehydratase (3-hydroxydodecanoyl-CoA) (EC 4.2.1.17, 4.2.1.74), encoded by PLDIME_01389 or PLDIME_01905 or PLDIME_04090 or PLDIME_05373. Rhea 31075, 31076; KEGG R04170; MetaNetX MNXR97890.
- Dodecanoyl-CoA (n-C12:0CoA) + FAD ⇌ Trans-Dodec-2-enoyl-CoA + FADH2 in the cytosol. Acyl-CoA dehydrogenase (dodecanoyl-CoA) (EC 1.3.3.6, 1.3.8.7, 1.3.8.8, 1.3.99.-, 1.3.99.3), encoded by PLDIME_00161 or PLDIME_01682 or PLDIME_01944 or PLDIME_01945 or PLDIME_03769 or PLDIME_05014. Rhea 31039, 31040; KEGG R03857; MetaNetX MNXR95299.
- (S)-3-Hydroxydodecanoyl-CoA + NAD+ → 3-Oxododecanoyl-CoA + H+ + NADH in the cytosol. 3-hydroxyacyl-CoA dehydrogenase (3-oxododecanoyl-CoA) (EC 1.1.1.211, 1.1.1.35), encoded by PLDIME_04090 or PLDIME_05376. Rhea 31179, 31180; KEGG R04741; MetaNetX MNXR100546.
- Acetyl-CoA + Dodecanoyl-CoA (n-C12:0CoA) ⇌ 3-Oxotetradecanoyl-CoA + CoA in the cytosol. Acetyl-CoA C-acyltransferase (dodecanoyl-CoA) (r) (EC 2.3.1.16, 2.3.1.9), encoded by PLDIME_00395 or PLDIME_04459. Rhea 31091, 31092; KEGG R03858; MetaNetX MNXR95201.
- 3-Oxotetradecanoyl-CoA + CoA → Acetyl-CoA + Dodecanoyl-CoA (n-C12:0CoA) in the cytosol. 3-ketoacyl-CoA thiolase, encoded by PLDIME_04091 or PLDIME_05375.
- Acetyl-CoA + Tetradecanoyl-CoA (n-C14:0CoA) ⇌ 3-Oxohexadecanoyl-CoA + CoA in the cytosol. Acetyl-CoA C-acyltransferase (tetradecanoyl-CoA) (r) (EC 2.3.1.155, 2.3.1.16, 2.3.1.9), encoded by PLDIME_00395 or PLDIME_03852 or PLDIME_04459. Rhea 18161, 18162; KEGG R03991; MetaNetX MNXR95203.
- 3-Oxohexadecanoyl-CoA + CoA → Acetyl-CoA + Tetradecanoyl-CoA (n-C14:0CoA) in the cytosol. 3-ketoacyl-CoA thiolase, encoded by PLDIME_04091 or PLDIME_05375.
- 3-Oxooctadecanoyl-CoA + CoA ⇌ Acetyl-CoA + Palmitoyl-CoA (n-C16:0CoA) in the cytosol. Acetyl-CoA acyltransferase (hexadecanoyl-CoA), (r), encoded by PLDIME_00395 or PLDIME_04091 or PLDIME_04459 or PLDIME_05375. Rhea 35279, 35280; MetaNetX MNXR95204.
- Acetyl-CoA + ATP + Bicarbonate → ADP + H+ + Malonyl CoA + Phosphate in the cytosol. Acetyl-CoA carboxylase (EC 6.4.1.2), encoded by PLDIME_01386 or (PLDIME_00942 and PLDIME_01503 and PLDIME_01504 and PLDIME_04214). Rhea 11308, 11309; KEGG R00742; MetaNetX MNXR95219.
- Acetyl-CoA + Oxalate ⇌ Acetate + Oxalyl-CoA in the cytosol. Acetyl-CoA:oxalate CoA-transferase, encoded by PLDIME_02034.
- Acetyl-CoA + Propanoyl-CoA ⇌ 3-Ocopentanoyl-CoA + CoA in the cytosol. Acetyl-CoA C-acyltransferase (3-oxovaleryl-CoA), encoded by PLDIME_00395 or PLDIME_04091 or PLDIME_04459 or PLDIME_05375. MetaNetX MNXR105195.
- 3-Ocopentanoyl-CoA + H+ + NADH ⇌ 3-Hydroxypentoyl-CoA + NAD+ in the cytosol. 3-hydroxyacyl-CoA dehydrogenase (3-hydroxyacyl-CoA dehydrogenase (3-oxovaleryl-CoA)), encoded by PLDIME_04090 or PLDIME_04430 or PLDIME_05376. MetaNetX MNXR100745.
- 3-Hydroxypentoyl-CoA ⇌ H2O + Pent-2-enoyl-CoA in the cytosol. 3-hydroxyacyl-CoA dehydratase (3-hydroxypentanoyl-CoA), encoded by PLDIME_01389 or PLDIME_04090 or PLDIME_05373. MetaNetX MNXR105198.
- 3-Oxohexadecanoyl-CoA + H+ + NADH ⇌ (S)-3-Hydroxyhexadecanoyl-CoA + NAD+ in the cytosol. 3-hydroxyacyl-CoA dehydrogenase (3-oxohexadecanoyl-CoA) (EC 1.1.1.211, 1.1.1.35), encoded by PLDIME_04430. Rhea 31159, 31160; KEGG R04737; MetaNetX MNXR100548.
- (S)-3-Hydroxyhexadecanoyl-CoA + NAD+ → 3-Oxohexadecanoyl-CoA + H+ + NADH in the cytosol. 3-hydroxyacyl-CoA dehydrogenase (3-oxohexadecanoyl-CoA) (EC 1.1.1.211, 1.1.1.35), encoded by PLDIME_04090 or PLDIME_05376. Rhea 31159, 31160; KEGG R04737; MetaNetX MNXR100548.
- 3-Oxotetradecanoyl-CoA + H+ + NADH ⇌ (S)-3-Hydroxytetradecanoyl-CoA + NAD+ in the cytosol. 3-hydroxyacyl-CoA dehydrogenase (3-oxotetradecanoyl-CoA) (EC 1.1.1.211, 1.1.1.35), encoded by PLDIME_04430. Rhea 31167, 31168; KEGG R04739; MetaNetX MNXR100547.
- (S)-3-Hydroxytetradecanoyl-CoA + NAD+ → 3-Oxotetradecanoyl-CoA + H+ + NADH in the cytosol. 3-hydroxyacyl-CoA dehydrogenase (3-oxotetradecanoyl-CoA) (EC 1.1.1.211, 1.1.1.35), encoded by PLDIME_04090 or PLDIME_05376. Rhea 31167, 31168; KEGG R04739; MetaNetX MNXR100547.
- FAD + Octanoyl-CoA (n-C8:0CoA) ⇌ FADH2 + Trans-Oct-2-enoyl-CoA in the cytosol. Acyl-CoA dehydrogenase (octanoyl-CoA) (EC 1.3.3.6, 1.3.8.7, 1.3.8.8, 1.3.99.-, 1.3.99.3), encoded by PLDIME_01682 or PLDIME_01944 or PLDIME_01945 or PLDIME_03769 or PLDIME_05014. Rhea 30943, 30944; KEGG R03777; MetaNetX MNXR95304.
- (S)-3-Hydroxyoctanoyl-CoA ⇌ H2O + Trans-Oct-2-enoyl-CoA in the cytosol. 3-hydroxyacyl-CoA dehydratase (3-hydroxyoctanoyl-CoA) (EC 4.2.1.17, 4.2.1.74), encoded by PLDIME_01389 or PLDIME_01905 or PLDIME_04090 or PLDIME_05373. Rhea 31199, 31200; KEGG R04746; MetaNetX MNXR97888.
- 3-Oxodecanoyl-CoA + H+ + NADH ⇌ (S)-3-Hydroxydecanoyl-CoA + NAD+ in the cytosol. 3-hydroxyacyl-CoA dehydrogenase (3-oxodecanoyl-CoA) (EC 1.1.1.211, 1.1.1.35), encoded by PLDIME_04430. Rhea 31187, 31188; KEGG R04743; MetaNetX MNXR100545.
- (S)-3-Hydroxydecanoyl-CoA ⇌ Trans-Dec-2-enoyl-CoA + H2O in the cytosol. 3-hydroxyacyl-CoA dehydratase (3-hydroxydecanoyl-CoA) (EC 4.2.1.17, 4.2.1.74), encoded by PLDIME_01389 or PLDIME_01905 or PLDIME_04090 or PLDIME_05373. Rhea 31191, 31192; KEGG R04744; MetaNetX MNXR97889.
- Decanoyl-CoA (n-C10:0CoA) + FAD ⇌ Trans-Dec-2-enoyl-CoA + FADH2 in the cytosol. Acyl-CoA dehydrogenase (decanoyl-CoA) (EC 1.3.99.3), encoded by PLDIME_00161 or PLDIME_01682 or PLDIME_01944 or PLDIME_01945 or PLDIME_03769 or PLDIME_05014. MetaNetX MNXR95298.
- (S)-3-Hydroxydecanoyl-CoA + NAD+ → 3-Oxodecanoyl-CoA + H+ + NADH in the cytosol. 3-hydroxyacyl-CoA dehydrogenase (3-oxodecanoyl-CoA) (EC 1.1.1.211, 1.1.1.35), encoded by PLDIME_04090 or PLDIME_05376. Rhea 31187, 31188; KEGG R04743; MetaNetX MNXR100545.
- FAD + Hexanoyl-CoA (n-C6:0CoA) ⇌ FADH2 + Trans-Hex-2-enoyl-CoA in the cytosol. Acyl-CoA dehydrogenase (hexanoyl-CoA) (EC 1.3.99.3), encoded by PLDIME_01682 or PLDIME_01944 or PLDIME_01945 or PLDIME_03769 or PLDIME_05014 or PLDIME_05374. MetaNetX MNXR95303.
- (S)-3-Hydroxyhexanoyl-CoA ⇌ H2O + Trans-Hex-2-enoyl-CoA in the cytosol. 3-hydroxyacyl-CoA dehydratase (3-hydroxyhexanoyl-CoA) (EC 4.2.1.17, 4.2.1.74), encoded by PLDIME_01389 or PLDIME_01905 or PLDIME_04090 or PLDIME_05373. Rhea 30547, 30548; KEGG R04749; MetaNetX MNXR97886.
- 3-Oxooctanoyl-CoA + H+ + NADH ⇌ (S)-3-Hydroxyoctanoyl-CoA + NAD+ in the cytosol. 3-hydroxyacyl-CoA dehydrogenase (3-oxooctanoyl-CoA) (EC 1.1.1.211, 1.1.1.35), encoded by PLDIME_04430. Rhea 31195, 31196; KEGG R04745; MetaNetX MNXR100544.
- (S)-3-Hydroxyoctanoyl-CoA + NAD+ → 3-Oxooctanoyl-CoA + H+ + NADH in the cytosol. 3-hydroxyacyl-CoA dehydrogenase (3-oxooctanoyl-CoA) (EC 1.1.1.211, 1.1.1.35), encoded by PLDIME_04090 or PLDIME_05376. Rhea 31195, 31196; KEGG R04745; MetaNetX MNXR100544.
- Butanoyl-CoA + FAD → Crotonoyl-CoA + FADH2 in the cytosol. Acyl-CoA dehydrogenase (butanoyl-CoA) (EC 1.3.3.6, 1.3.8.1, 1.3.8.7, 1.3.99.-, 1.3.99.3), encoded by PLDIME_01682 or PLDIME_01944 or PLDIME_01945 or PLDIME_03769 or PLDIME_05374. Rhea 24004, 24005; KEGG R01175; MetaNetX MNXR95302.
- 3-Oxohexanoyl-CoA + H+ + NADH ⇌ (S)-3-Hydroxyhexanoyl-CoA + NAD+ in the cytosol. 3-hydroxyacyl-CoA dehydrogenase (3-oxohexanoyl-CoA) (EC 1.1.1.211, 1.1.1.35), encoded by PLDIME_04430. Rhea 31143, 31144; KEGG R04748; MetaNetX MNXR100543.
- (S)-3-Hydroxyhexanoyl-CoA + NAD+ → 3-Oxohexanoyl-CoA + H+ + NADH in the cytosol. 3-hydroxyacyl-CoA dehydrogenase (3-oxohexanoyl-CoA) (EC 1.1.1.211, 1.1.1.35), encoded by PLDIME_04090 or PLDIME_05376. Rhea 31143, 31144; KEGG R04748; MetaNetX MNXR100543.
- (S)-3-Hydroxybutanoyl-CoA + NAD+ → Acetoacetyl-CoA + H+ + NADH in the cytosol. 3-hydroxyacyl-CoA dehydrogenase (acetoacetyl-CoA) (EC 1.1.1.35), encoded by PLDIME_04090 or PLDIME_04344 or PLDIME_05376. Rhea 30799, 30800; KEGG R01975; MetaNetX MNXR100541.
- Acetoacetyl-CoA + CoA → 2 Acetyl-CoA in the cytosol. 3-ketoacyl-CoA thiolase (EC 2.3.1.9), encoded by PLDIME_04091 or PLDIME_05375. Rhea 21036, 21037; KEGG R00238; MetaNetX MNXR95194.
- 3-Oxooctadecanoyl-CoA + H+ + NADH ⇌ (S)-3-Hydroxyoctadecanoyl-CoA + NAD+ in the cytosol. 3-hydroxyacyl-CoA dehydrogenase (3-oxooctadecanoyl-CoA), peroxisomal (EC 1.1.1.35), encoded by PLDIME_04430. MetaNetX MNXR100549.
- (S)-3-Hydroxyoctadecanoyl-CoA + NAD+ → 3-Oxooctadecanoyl-CoA + H+ + NADH in the cytosol. 3-hydroxyacyl-CoA dehydrogenase (3-oxooctadecanoyl-CoA) (EC 1.1.1.35), encoded by PLDIME_04090 or PLDIME_05373. MetaNetX MNXR100549.

Subsystem: Membrane Lipid Metabolism